NAD metabolism in Porphyromonas gingivalis W83
Subsystem of AGORA 1.03 Porphyromonas gingivalis W83, a genome-scale metabolic model of Porphyromonas gingivalis W83. It holds 19 reactions and 16 genes.

- L-aspartate(1-) + H2O + O2 -> Hydrogen peroxide + Ammonium + Oxaloacetate in the cytosol. L-aspartate oxidase (EC 1.4.3.16, 1.4.3.2), encoded by 242619.13.peg.1559.
- L-aspartate(1-) + Fumarate -> H+ + Iminoaspartate + Succinate in the cytosol. L-aspartate oxidase (EC 1.5.99), no gene assigned.
- Dihydroxyacetone phosphate + Iminoaspartate -> 2 H2O + phosphate + quinolinate(2-) in the cytosol. quinolinate synthase (EC 2.5.1.72), encoded by 242619.13.peg.1561.
- 2 H+ + 5-Phospho-alpha-D-ribose 1-diphosphate + quinolinate(2-) -> CO2 + Nicotinate D-ribonucleotide + Diphosphate in the cytosol. Nicotinate-Nucleotide Diphosphorylase (Carboxylating) (EC 2.4.2.19), encoded by 242619.13.peg.1560.
- ATP + H+ + Nicotinate D-ribonucleotide -> Deamino-NAD+ + Diphosphate in the cytosol. Nicotinate-Nucleotide Adenylyltransferase (EC 2.7.7.1, 2.7.7.18), encoded by 242619.13.peg.56.
- ATP + Deamino-NAD+ + Ammonium -> AMP + H+ + NAD+ + Diphosphate in the cytosol. NAD synthase (nh3) (EC 6.3.1.5, 6.3.5.1), encoded by 242619.13.peg.519.
- ATP + Deamino-NAD+ + L-glutamine + H2O -> AMP + L-glutamate(1-) + H+ + NAD+ + Diphosphate in the cytosol. NAD Synthase (Glutamine-Hydrolysing) (EC 6.3.5.1), encoded by 242619.13.peg.519.
- 5,6-Dimethylbenzimidazole + Nicotinate D-ribonucleotide -> N1-(5-Phospho-alpha-D-ribosyl)-5,6-dimethylbenzimidazole + H+ + Nicotinate in the cytosol. Nicotinate-nucleotide dimethylbenzimidazole phosphoribosyltransferase (EC 2.4.2.21), encoded by 242619.13.peg.682.
- H+ + Nicotinate + 5-Phospho-alpha-D-ribose 1-diphosphate -> Nicotinate D-ribonucleotide + Diphosphate in the cytosol. NAPRTase (EC 2.4.2.11), encoded by 242619.13.peg.55.
- H2O + Nicotinate D-ribonucleotide -> Nicotinate D-ribonucleoside + phosphate in the cytosol. Nicotinate D-Ribonucleotide Phosphohydrolase (EC 3.1.3.-, 3.1.3.5), encoded by 242619.13.peg.168.
- H+ + Nicotinate + alpha-D-Ribose 1-phosphate <-> Nicotinate D-ribonucleoside + phosphate in the cytosol. nucleotide phosphatase (EC 2.4.2.1), encoded by 242619.13.peg.546 or 242619.13.peg.1360.
- L-aspartate(1-) + O2 -> Hydrogen peroxide + H+ + Iminoaspartate in the cytosol. L-aspartate oxidase (EC 1.4.3.16), encoded by 242619.13.peg.1559.
- L-aspartate(1-) + FMN -> Reduced FMN + H+ + Iminoaspartate in the cytosol. L-aspartate oxidase, encoded by 242619.13.peg.1348.
- ATP + NAD+ -> ADP + H+ + NADP+ in the cytosol. NAD Kinase (EC 2.7.1.23), encoded by 242619.13.peg.614.
- dTTP + NAD+ -> dTDP + H+ + NADP+ in the cytosol. NAD kinase (dTTP) (EC 2.7.1.23), encoded by 242619.13.peg.614.
- phosphate + N-Ribosylnicotinamide <-> H+ + Nicotinamide + alpha-D-Ribose 1-phosphate in the cytosol. Purine-Nucleoside Phosphorylase (EC 2.4.2, 2.4.2.1), encoded by 242619.13.peg.546 or 242619.13.peg.1360.
- H2O + Nicotinamide -> Nicotinate + Ammonium in the cytosol. nicotinamidase (EC 3.5.1.19), encoded by 242619.13.peg.662.
- NAD+ + NADPH <-> NADH + NADP+ in the cytosol. NAD(P) transhydrogenase (B-specific), encoded by (242619.13.peg.1312 or 242619.13.peg.1313) or 242619.13.peg.1314.
- 2 H+ [extracellular space] + NADH [cytosol] + NADP+ [cytosol] -> 2 H+ [cytosol] + NAD+ [cytosol] + NADPH [cytosol]. NAD(P) transhydrogenase (EC 1.6.1.1), encoded by 242619.13.peg.1314 and (242619.13.peg.1312 or 242619.13.peg.1313).

Genes: 242619.13.peg.1559, 242619.13.peg.1348, 242619.13.peg.614, 242619.13.peg.519, 242619.13.peg.55, 242619.13.peg.662, 242619.13.peg.56, 242619.13.peg.682, 242619.13.peg.1560, 242619.13.peg.546, 242619.13.peg.1360, 242619.13.peg.168, 242619.13.peg.1561, 242619.13.peg.1312, 242619.13.peg.1313, 242619.13.peg.1314